beta-Lactam resistance - Chlamydia trachomatis G/SotonG1
KEGG pathway ctrg01501
Organism: Chlamydia trachomatis G/SotonG1 (Prokaryotes > Bacteria > Chlamydiota > Chlamydia)
Genes are placed on KEGG's reference pathway by orthology. The organism may not use every step.
Class: Human Diseases > Drug resistance: antimicrobial

[Interactions and regulation (reference wiring, genes placed by orthology)]
Key: -> activation, -| inhibition, => induced expression, =| repressed expression, --- binding, -+- dissociation, ..> indirect effect, -/- lost interaction, ... state change.
beta-Lactam antibiotics -| SOTONG1_00279 [ftsI]
beta-Lactam antibiotics -> SOTONG1_00203 [oppA] group (SOTONG1_00203 [oppA], SOTONG1_00204 [oppB], SOTONG1_00205 [oppC], SOTONG1_00207 [oppD], SOTONG1_00206 [oppF]) (indirect effect)

[Genes]
SOTONG1_00203: oligopeptide ABC transporter substrate-binding protein OppA [K15580]
SOTONG1_00204: oligopeptide transporter permease [K15581]
SOTONG1_00205: oligopeptide ABC transporter permease OppC [K15582]
SOTONG1_00207: dipeptide transporter ATP-binding subunit [K15583]
SOTONG1_00206: oligopeptide transporter ATP-binding component [K10823]
SOTONG1_00279: peptidoglycan synthase FtsI [K03587; EC 3.4.16.4]
